Purine and Pyrimidine Biosynthesis in an organism or community that the file does not name
Subsystem of SRR9205777.asm1 (Gibbons-Lab/2021_microbiome_course_data), a genome-scale metabolic model of an organism or community that the file does not name. It holds 28 reactions and 30 genes.
The model file names no subsystems; reactions are grouped by the subsystem or pathway that their identifiers have in BiGG, VMH, KEGG or MetaCyc, so a group may be only a fragment of its pathway.

1. Adenylosuccinate synthase (ADSS), EC 6.3.4.4
   L-Aspartate + GTP + IMP -> N6-(1,2-Dicarboxyethyl)-AMP + GDP + 2 H+ + Phosphate  (cytosol)
   Genes: k141_50_16
   Rhea 15753, 15754; KEGG R01135; MetaNetX MNXR95495

2. Adenylsuccinate lyase (ADSL1r), EC 4.3.2.2
   N6-(1,2-Dicarboxyethyl)-AMP <-> AMP + Fumarate  (cytosol)
   Genes: k141_67_2
   Rhea 16853, 16854; KEGG R01083; MetaNetX MNXR95493

3. Adenylosuccinate lyase (ADSL2r), EC 4.3.2.2
   (S)-2-[5-Amino-1-(5-phospho-D-ribosyl)imidazole-4-carboxamido]succinate <-> 5-Amino-1-(5-Phospho-D-ribosyl)imidazole-4-carboxamide + Fumarate  (cytosol)
   Genes: k141_67_2
   Rhea 23920, 23921; KEGG R04559; MetaNetX MNXR108966

4. Phosphoribosylaminoimidazolecarboxamide formyltransferase (AICART), EC 2.1.2.3
   10-Formyltetrahydrofolate + 5-Amino-1-(5-Phospho-D-ribosyl)imidazole-4-carboxamide <-> 5-Formamido-1-(5-phospho-D-ribosyl)imidazole-4-carboxamide + 5,6,7,8-Tetrahydrofolate  (cytosol)
   Genes: k141_29_69 or k141_68_11
   Rhea 22192, 22193; KEGG R04560; MetaNetX MNXR95639

5. IMP cyclohydrolase (IMPC), EC 2.1.2.3, 3.5.4.10
   H2O + IMP <-> 5-Formamido-1-(5-phospho-D-ribosyl)imidazole-4-carboxamide  (cytosol)
   Genes: k141_29_69 or k141_68_11
   Rhea 18445, 18446; KEGG R01127; MetaNetX MNXR100783

6. Phosphoribosylglycinamide formyltransferase (GARFT), EC 2.1.2.2
   10-Formyltetrahydrofolate + N1-(5-Phospho-D-ribosyl)glycinamide <-> N2-Formyl-N1-(5-phospho-D-ribosyl)glycinamide + H+ + 5,6,7,8-Tetrahydrofolate  (cytosol)
   Genes: k141_11_51 or k141_17_64 or k141_25_26 or k141_71_50
   Rhea 15053, 15054; KEGG R04325; MetaNetX MNXR99623

7. Phosphoribosylformylglycinamidine synthase (PRFGS), EC 6.3.5.3
   ATP + N2-Formyl-N1-(5-phospho-D-ribosyl)glycinamide + L-Glutamine + H2O -> ADP + 2-(Formamido)-N1-(5-phospho-D-ribosyl)acetamidine + L-Glutamate + 2 H+ + Phosphate  (cytosol)
   Genes: k141_55_7
   Rhea 17129, 17130; MetaNetX MNXR138721

8. Phosphoribosylaminoimidazole synthase (PRAIS), EC 6.3.3.1
   ATP + 2-(Formamido)-N1-(5-phospho-D-ribosyl)acetamidine -> ADP + 5-amino-1-(5-phospho-D-ribosyl)imidazole + H+ + Phosphate  (cytosol)
   Genes: k141_11_51
   Rhea 23032, 23033; MetaNetX MNXR138720

9. Phosphoribosylaminoimidazole carboxylase (AIRC2), EC 6.3.4.18
   5-amino-1-(5-phospho-D-ribosyl)imidazole + ATP + Bicarbonate -> 5-phosphoribosyl-5-carboxyaminoimidazole + ADP + H+ + Phosphate  (cytosol)
   Genes: k141_66_54 or k141_71_50
   Rhea 19317, 19318; MetaNetX MNXR95644

10. Phosphoribosylaminoimidazole carboxylase (mutase rxn) (AIRC3), EC 5.4.99.18
   5-amino-1-(5-phospho-D-ribosyl)imidazole-4-carboxylate <-> 5-phosphoribosyl-5-carboxyaminoimidazole  (cytosol)
   Genes: k141_66_54
   Rhea 13193, 13194; KEGG R07405; MetaNetX MNXR95645

11. Fumarate dependent DHORD (DHORDfum), EC 1.3.98.1
   (S)-Dihydroorotate + Fumarate -> Orotate + Succinate  (cytosol)
   Genes: k141_16_154 or k141_42_22
   Rhea 30059, 30060; KEGG R01867; MetaNetX MNXR97425

12. Orotate phosphoribosyltransferase (ORPT), EC 2.4.2.10
   Orotidine 5'-phosphate + Diphosphate <-> Orotate + 5-Phospho-alpha-D-ribose 1-diphosphate  (cytosol)
   Genes: k141_31_125
   Rhea 10380, 10381; KEGG R01870; MetaNetX MNXR102231

13. Glutamine phosphoribosyldiphosphate amidotransferase (GLUPRT), EC 2.4.2.14
   L-Glutamine + H2O + 5-Phospho-alpha-D-ribose 1-diphosphate -> L-Glutamate + Diphosphate + 5-Phospho-beta-D-ribosylamine  (cytosol)
   Genes: k141_14_56 or k141_29_8
   Rhea 14905, 14906; KEGG R01072; MetaNetX MNXR100287

14. Phosphoribosylglycinamide synthase (PRAGSr), EC 6.3.4.13
   ATP + Glycine + 5-Phospho-beta-D-ribosylamine <-> ADP + N1-(5-Phospho-D-ribosyl)glycinamide + H+ + Phosphate  (cytosol)
   Genes: k141_11_51
   KEGG R04144; MetaNetX MNXR103139

15. GAR transformylase-T (GART), EC 2.1.2.-
   ATP + Formate + N1-(5-Phospho-D-ribosyl)glycinamide -> ADP + N2-Formyl-N1-(5-phospho-D-ribosyl)glycinamide + H+ + Phosphate  (cytosol)
   Genes: k141_17_64 or k141_71_50
   Rhea 24829, 24830; KEGG R06974; MetaNetX MNXR100042

16. Aspartate carbamoyltransferase (ASPCT), EC 2.1.3.2
   L-Aspartate + Carbamoyl phosphate -> N-Carbamoyl-L-aspartate + H+ + Phosphate  (cytosol)
   Genes: k141_29_6 or k141_44_52 or (k141_27_39 and k141_44_52) or (k141_44_52 and k141_44_53)
   Rhea 20013, 20014; KEGG R01397; MetaNetX MNXR96080

17. Dihydroorotase (DHORTS), EC 3.5.2.3
   (S)-Dihydroorotate + H2O <-> N-Carbamoyl-L-aspartate + H+  (cytosol)
   Genes: k141_27_39 or k141_29_6
   Rhea 24296, 24297; KEGG R01993; MetaNetX MNXR97428

18. CTP synthase (glutamine) (CTPS2), EC 6.3.4.2
   ATP + L-Glutamine + H2O + UTP -> ADP + CTP + L-Glutamate + 2 H+ + Phosphate  (cytosol)
   Genes: k141_48_126
   Rhea 26426, 26427; KEGG R00573; MetaNetX MNXR96945

19. Dihydoorotic acid dehydrogenase (quinone8) (DHORD2)
   (S)-Dihydroorotate + Ubiquinone-8 -> Orotate + Ubiquinol-8  (cytosol)
   Genes: k141_16_153 or (k141_16_153 and k141_16_154)
   Rhea 28687, 28688; MetaNetX MNXR97418

20. Dihydroorotic acid (menaquinone-8) (DHORD5)
   (S)-Dihydroorotate + Menaquinone 8 -> Menaquinol 8 + Orotate  (cytosol)
   Genes: k141_16_153 and k141_16_154
   Rhea 29199, 29200; MetaNetX MNXR97421

21. Dihydoorotic acid dehydrogenase  irreversible (DHORDi), EC 1.3.99.11
   (S)-Dihydroorotate + O2 -> Hydrogen peroxide + Orotate  (cytosol)
   Genes: k141_16_154 or (k141_16_153 and k141_16_154)
   Rhea 15441, 15442; MetaNetX MNXR97426

22. IMP dehydrogenase (IMPD), EC 1.1.1.205
   H2O + IMP + Nicotinamide adenine dinucleotide -> H+ + Nicotinamide adenine dinucleotide - reduced + Xanthosine 5'-phosphate  (cytosol)
   Genes: k141_67_18
   Rhea 11708, 11709; KEGG R01130; MetaNetX MNXR100830

23. GMP synthase (GMPS), EC 6.3.5.2
   ATP + Ammonium + Xanthosine 5'-phosphate -> AMP + GMP + 2 H+ + Diphosphate  (cytosol)
   Genes: k141_38_122 or k141_75_9
   Rhea 18301, 18302; KEGG R01230; MetaNetX MNXR100383

24. Guanylate kinase  GMPdATP (GK2), EC 2.7.4.8
   DATP + GMP <-> DADP + GDP  (cytosol)
   Genes: k141_35_111
   MetaNetX MNXR100145

25. GMP synthase (GMPS2), EC 6.3.5.2
   ATP + L-Glutamine + H2O + Xanthosine 5'-phosphate -> AMP + L-Glutamate + GMP + 2 H+ + Diphosphate  (cytosol)
   Genes: k141_38_122 or k141_75_9
   Rhea 11680, 11681; KEGG R01231; MetaNetX MNXR100384

26. Orotidine-5'-phosphate decarboxylase (OMPDC), EC 4.1.1.23
   H+ + Orotidine 5'-phosphate -> CO2 + UMP  (cytosol)
   Genes: k141_38_190
   Rhea 11596, 11597; KEGG R00965; MetaNetX MNXR102190

27. Phosphoribosylaminoimidazolesuccinocarboxamide synthase (PRASCSi), EC 6.3.2.6
   5-amino-1-(5-phospho-D-ribosyl)imidazole-4-carboxylate + L-Aspartate + ATP -> (S)-2-[5-Amino-1-(5-phospho-D-ribosyl)imidazole-4-carboxamido]succinate + ADP + H+ + Phosphate  (cytosol)
   Genes: k141_38_182
   Rhea 22628, 22629; KEGG R04591; MetaNetX MNXR108987

28. YUMP synthetase (YUMPS)
   Alpha-D-Ribose 5-phosphate + Uracil <-> H2O + Pseudouridine 5 phosphate  (cytosol)
   Genes: k141_78_14 or (k141_31_105 and k141_86_1)
   MetaNetX MNXR103310

Genes: k141_67_2, k141_50_16, k141_29_69, k141_68_11, k141_66_54, k141_71_50, k141_29_6, k141_44_52, k141_27_39, k141_44_53, k141_48_126, k141_16_153, k141_16_154, k141_42_22, k141_11_51, k141_17_64, k141_25_26, k141_35_111, k141_14_56, k141_29_8, k141_38_122, k141_75_9, k141_67_18, k141_38_190, k141_31_125, k141_38_182, k141_55_7, k141_78_14, k141_31_105, k141_86_1